Lactobacillus acidophilus DSM 20079 = JCM 1132 = NBRC 13951 (Tjmoutinho/Lactobacillus): Valine, leucine and isoleucine degradation
Organism: Lactobacillus acidophilus DSM 20079 = JCM 1132 = NBRC 13951 = CIP 76.13
4 reactions and 2 genes.
The model file names no subsystems; reactions are grouped by the subsystem or pathway that their identifiers have in BiGG, VMH, KEGG or MetaCyc, so a group may be only a fragment of its pathway.

1. L-Isoleucine:2-oxoglutarate aminotransferase (rxn01575_c), EC 2.6.1.42
   2-Oxoglutarate + L-Isoleucine <=> L-Glutamate + 3MOP  (cytosol)
   Genes: 1423717_._3_._peg_._1344

2. L-Valine:2-oxoglutarate aminotransferase (rxn00903_c), EC 2.6.1.42, 2.6.1.6
   2-Oxoglutarate + L-Valine <=> L-Glutamate + 3-Methyl-2-oxobutanoate  (cytosol)
   Genes: 1423717_._3_._peg_._1344

3. L-Leucine:2-oxoglutarate aminotransferase (rxn00806_c), EC 2.6.1.42, 2.6.1.6, 2.6.1.67
   2-Oxoglutarate + L-Leucine <=> L-Glutamate + 4MOP  (cytosol)
   Genes: 1423717_._3_._peg_._1344

4. acetyl-CoA:propanoyl-CoA 2-C-acetyltransferase (rxn00676_c), EC 2.3.1.16, 2.3.1.9
   Acetyl-CoA + Propionyl-CoA <=> CoA + 2-Methylacetoacetyl-CoA  (cytosol)
   Genes: 1423717_._3_._peg_._7